BiGGr 562_54943: Glycolysis / Gluconeogenesis
Organism: Escherichia coli (genome 562.54943)
18 reactions and 32 genes.
The model file names no subsystems; reactions are grouped by the subsystem or pathway that their identifiers have in BiGG, VMH, KEGG or MetaCyc, so a group may be only a fragment of its pathway.

1. Glucose-1-phosphatase (G1PP), EC 3.1.3.10
   D-glucopyranose 1-phosphate(2-) + water => D-glucopyranose + hydrogenphosphate  (cytosol)
   Genes: PLFGEGPH_02209 or PLFGEGPH_03800 or PLFGEGPH_03616

2. hexokinase (D-glucose:ATP) (HEX1), EC 2.7.1.1, 2.7.1.2
   ATP(4-) + D-glucopyranose => ADP(3-) + D-glucopyranose 6-phosphate(2-) + hydron  (cytosol)
   Genes: PLFGEGPH_02304

3. pyruvate kinase (PYK), EC 2.7.1.40
   ADP(3-) + hydron + phosphonatoenolpyruvate => ATP(4-) + pyruvate  (cytosol)
   Genes: PLFGEGPH_01767 or PLFGEGPH_01586

4. glucose-1-phosphate adenylyltransferase (GLGC), EC 2.7.7.27
   ATP(4-) + D-glucopyranose 1-phosphate(2-) + hydron => ADP alpha-D-glucoside(2-) + diphosphate(3-)  (cytosol)
   Genes: PLFGEGPH_03337

5. phosphoenolpyruvate synthase (PPS), EC 2.7.9.2
   ATP(4-) + water + pyruvate => adenosine 5'-monophosphate(2-) + 2 hydron + phosphonatoenolpyruvate + hydrogenphosphate  (cytosol)
   Genes: PLFGEGPH_01613

6. glyceraldehyde-3-phosphate dehydrogenase (GAPD), EC 1.2.1.12, 1.2.1.59
   glyceraldehyde 3-phosphate(2-) + NAD(1-) + hydrogenphosphate <=> 3-phosphonato-D-glyceroyl phosphate(4-) + hydron + NADH(2-)  (cytosol)
   Genes: PLFGEGPH_01690 or PLFGEGPH_01323

7. phosphoglycerate kinase (PGK), EC 2.7.2.3
   3-phosphonato-D-glycerate(3-) + ATP(4-) <=> 3-phosphonato-D-glyceroyl phosphate(4-) + ADP(3-)  (cytosol)
   Genes: PLFGEGPH_02842

8. enolase (ENO), EC 4.2.1.11
   2-phosphonato-D-glycerate(3-) <=> water + phosphonatoenolpyruvate  (cytosol)
   Genes: PLFGEGPH_02695

9. phosphofructokinase (PFK), EC 2.7.1.11
   ATP(4-) + beta-D-fructofuranose 6-phosphate(2-) => ADP(3-) + beta-D-fructofuranose 1,6-bisphosphate(4-) + hydron  (cytosol)
   Genes: PLFGEGPH_03834 or PLFGEGPH_01634

10. fructose-bisphosphatase (FBP), EC 3.1.3.11
   beta-D-fructofuranose 1,6-bisphosphate(4-) + water => beta-D-fructofuranose 6-phosphate(2-) + hydrogenphosphate  (cytosol)
   Genes: PLFGEGPH_04157 or PLFGEGPH_03843 or PLFGEGPH_02846 or PLFGEGPH_03616

11. glucose-6-phosphate isomerase (PGI), EC 5.3.1.9
   D-glucopyranose 6-phosphate(2-) <=> beta-D-fructofuranose 6-phosphate(2-)  (cytosol)
   Genes: PLFGEGPH_03943

12. fructose 6-phosphate aldolase (F6PA), EC 4.1.2
   beta-D-fructofuranose 6-phosphate(2-) <=> dihydroxyacetone + glyceraldehyde 3-phosphate(2-)  (cytosol)
   Genes: PLFGEGPH_00723 or PLFGEGPH_03864

13. fructose-bisphosphate aldolase (FBA), EC 4.1.2.13
   beta-D-fructofuranose 1,6-bisphosphate(4-) <=> glycerone phosphate(2-) + glyceraldehyde 3-phosphate(2-)  (cytosol)
   Genes: PLFGEGPH_02841 or PLFGEGPH_02008

14. triose-phosphate isomerase (TPI), EC 5.3.1.1
   glycerone phosphate(2-) <=> glyceraldehyde 3-phosphate(2-)  (cytosol)
   Genes: PLFGEGPH_03837

15. pyruvate dehydrogenase (PDH), EC 1.2.1, 1.2.1.51, 1.2.4.1
   coenzyme A(4-) + NAD(1-) + pyruvate => acetyl-CoA(4-) + carbon dioxide + NADH(2-)  (cytosol)
   Genes: PLFGEGPH_00108 and PLFGEGPH_00109 and PLFGEGPH_00107

16. glucose-6-phosphate phosphatase (G6PP), EC 3.1.3.58, 3.1.3.9
   D-glucopyranose 6-phosphate(2-) + water => D-glucopyranose + hydrogenphosphate  (cytosol)
   Genes: PLFGEGPH_00720 or PLFGEGPH_03742 or PLFGEGPH_02209

17. Glucose-1-phosphatase (G1PPpp), EC 3.1.3.10
   D-glucopyranose 1-phosphate(2-) + water => D-glucopyranose + hydrogenphosphate  (periplasm)
   Genes: PLFGEGPH_00902 or PLFGEGPH_00281

18. phosphoglycerate mutase (PGM), EC 5.4.2.1, 5.4.2.11, 5.4.2.12
   2-phosphonato-D-glycerate(3-) <=> 3-phosphonato-D-glycerate(3-)  (cytosol)
   Genes: PLFGEGPH_00653 or PLFGEGPH_03528

Genes: PLFGEGPH_04157, PLFGEGPH_03843, PLFGEGPH_02846, PLFGEGPH_03616, PLFGEGPH_03337, PLFGEGPH_01767, PLFGEGPH_01586, PLFGEGPH_02209, PLFGEGPH_03800, PLFGEGPH_02695, PLFGEGPH_02841, PLFGEGPH_02008, PLFGEGPH_01613, PLFGEGPH_03943, PLFGEGPH_02842, PLFGEGPH_00723, PLFGEGPH_03864, PLFGEGPH_01690, PLFGEGPH_01323, PLFGEGPH_02304, PLFGEGPH_00108, PLFGEGPH_00109, PLFGEGPH_00107, PLFGEGPH_00720, PLFGEGPH_03742, PLFGEGPH_00902, PLFGEGPH_00281, PLFGEGPH_03834, PLFGEGPH_01634, PLFGEGPH_00653, PLFGEGPH_03528, PLFGEGPH_03837